Sphingolipid metabolism in Alloprevotella tannerae ATCC 51259
Subsystem of 626522.3 (emmamglass/bacterialvaginosis_interactions), a genome-scale metabolic model of Alloprevotella tannerae ATCC 51259. It holds 3 reactions and 6 genes.
The model file names no subsystems; reactions are grouped by the subsystem or pathway that their identifiers have in BiGG, VMH, KEGG or MetaCyc, so a group may be only a fragment of its pathway.
Identifiers like alq:C7Y71_005080 are KEGG genes, often of other species, which seem to stand in for this genome's matching genes.

1. R06099, EC 3.2.1.23
   LacCer + H2O <=> alpha-D-Galactose + Glucocerebroside  (cytosol)
   Genes: alq:C7Y71_005080 or fls:GLV81_10835 or btho:Btheta7330_03323 or alus:STSP2_02529

2. Acylneuraminyl hydrolase, EC 3.2.1.18
   Cerebroside + 5-acetamido-3,5-dideoxy-D-glycero-beta-D-galacto-non-2-ulopyranosonate <=> GM4 + H2O  (cytosol)
   Genes: grw:FTO74_06220 or snw:BBN63_01630

3. Sphinganine-1-phosphate pamlmitaldehyde-lyase, EC 4.1.2.27
   Sphinganine 1-phosphate <=> Phosphoethanolamine + Hexadecanal  (cytosol)

Genes: alq:C7Y71_005080, fls:GLV81_10835, btho:Btheta7330_03323, alus:STSP2_02529, grw:FTO74_06220, snw:BBN63_01630